Organism: Mus musculus
Category: Metabolic
Propagated by homology from PW043788

Reactions among these elements:
1. Dihydroxyacetone phosphate + NADH => Glycerol 3-phosphate + NAD; catalysed by Glycerol-3-phosphate dehydrogenase [NAD(+)], cytoplasmic (Gpd1)
2. Isotetracosanoyl-CoA + Glycerol 3-phosphate => Coenzyme A + LysoPA(i-24:0/0:0); catalysed by Glycerol-3-phosphate acyltransferase (Gpam)
3. LysoPA(i-24:0/0:0) + Anteisopentadecanoyl-CoA => Coenzyme A + PA(i-24:0/a-15:0); catalysed by 1-Acyl-sn-glycerol-3-phosphate acyltransferase (Agpat2)
4. PA(i-24:0/a-15:0) + Water => DG(i-24:0/a-15:0/0:0) + Phosphate; catalysed by Phosphatidate phosphatase (Lpin1)
5. DG(i-24:0/a-15:0/0:0) + Isodocosanoyl-CoA => TG(i-24:0/a-15:0/i-22:0) + Coenzyme A; catalysed by Diacylglycerol O-acyltransferase

Proteins:
Glycerol-3-phosphate dehydrogenase [NAD(+)], cytoplasmic (Gpd1, P13707)

Metabolites:
Anteisopentadecanoyl-CoA; Coenzyme A; DG(i-24:0/a-15:0/0:0); Dihydroxyacetone phosphate; Glycerol 3-phosphate; Hydrogen Ion; Isodocosanoyl-CoA; Isotetracosanoyl-CoA; LysoPA(i-24:0/0:0); NAD; NADH; PA(i-24:0/a-15:0); Phosphate; TG(i-24:0/a-15:0/i-22:0); Water

Description:
A triglyceride (TG, triacylglycerol, TAG, or triacylglyceride) is an ester derived from glycerol and three fatty acids. Triglycerides are the main constituents of body fat in humans and other animals, as well as vegetable fat. They are also present in the blood to enable the bidirectional transference of adipose fat and blood glucose from the liver, and are a major component of human skin oils. (Wikipedia) De novo biosynthesis of triglycerides is also known as the phosphatidic acid pathway, and it is mainly associated with the liver and adipose tissue. All membrane-localized enzymes are coloured dark green in the image. First, dihydroxyacetone phosphate (or glycerone phosphate) from glycolysis is used by the cytosolic enzyme glycerol-3-phosphate dehydrogenase [NAD(+)] to synthesize sn-glycerol 3-phosphate. Second, the mitochondrial outer membrane enzyme glycerol-3-phosphate acyltransferase esterifies an acyl-group to the sn-1 position of sn-glycerol 3-phosphate to form 1-acyl-sn-glycerol 3-phosphate (lysophosphatidic acid or LPA). The next three steps are localized to the endoplasmic reticulum membrane. The enzyme 1-acyl-sn-glycerol-3-phosphate acyltransferase converts LPA into phosphatidic acid (1,2-diacyl-sn-glycerol 3-phosphate) by esterifying an acyl-group to the sn-2 position of the glycerol backbone. Next, magnesium-dependent phosphatidate phosphatase catalyzes the conversion of phosphatidic acid into diacylglycerol. Last, the enzyme diacylglycerol O-acyltransferase synthesizes triacylglycerol from diacylglycerol and a fatty acyl-CoA.

Pathway: De Novo Triacylglycerol Biosynthesis TG(i-24:0/a-15:0/i-22:0) (PW151414)